AGORA2 Bacillus cereus BAG4X2 1: Phenylpropanoid biosynthesis
Organism: Bacillus cereus BAG4X2 1
4 reactions and 2 genes.

reaction | equation | compartment | EC | gene rule | PMID
Coniferyl aldehyde:NADP oxidoreductase | Coniferaldehyde + H2O + NADP+ <-> Ferulate + 2 H+ + NADPH | cytosol | - | WP_000547854.1 or IEA_RS05670 | -
Coniferyl aldehyde:NAD oxidoreductase | Coniferaldehyde + H2O + NAD+ <-> Ferulate + 2 H+ + NADH | cytosol | - | IEA_RS05670 or WP_000547854.1 | -
sinapoyl aldehyde:NADP oxidoreductase | H2O + NADP+ + Sinapaldehyde <-> 2 H+ + NADPH + Sinapate | cytosol | - | WP_000547854.1 or IEA_RS05670 | -
sinapoyl aldehyde:NAD oxidoreductase | H2O + NAD+ + Sinapaldehyde <-> 2 H+ + NADH + Sinapate | cytosol | - | IEA_RS05670 or WP_000547854.1 | -

Genes: WP_000547854.1, IEA_RS05670